Pyruvate metabolism in Lactobacillus gasseri SJ 9E US
Subsystem of AGORA2 Lactobacillus gasseri SJ 9E US, a genome-scale metabolic model of Lactobacillus gasseri SJ 9E US, version 2.01. It holds 14 reactions and 24 genes.
Reactions are grouped by the subsystem they have in other AGORA2 strains.

- (3S)-citramalyl-CoA(5-) <=> H2O + itaconyl-CoA(5-) in the cytoplasm. L-Citramalyl-CoA hydro-lyase, encoded by WP_003647339.1.
- Acetaldehyde + CoA + NAD+ <=> Acetyl-CoA + H+ + NADH in the cytoplasm. acetaldehyde dehydrogenase (acetylating) (EC 1.2.1.10), encoded by HMPREF0516_RS04680.
- Acetyl-CoA + phosphate <=> Acetyl phosphate + CoA in the cytoplasm. phosphotransacetylase (EC 2.3.1.8), encoded by HMPREF0516_RS03545 or WP_003651464.1.
- Acetate + ATP <=> Acetyl phosphate + ADP in the cytoplasm. acetate kinase (EC 2.7.2.1), encoded by WP_003647049.1 or WP_003647709.1 or HMPREF0516_RS03405 or HMPREF0516_RS04820.
- (R)-Acetoin <=> (S)-Acetoin in the cytoplasm. (R)-Acetoin racemase, encoded by HMPREF0516_RS00945 or WP_003647524.1.
- D-Glyceraldehyde + H+ + NADH <=> Glycerol + NAD+ in the cytoplasm. alcohol dehydrogenase (glycerol) (EC 1.1.1.1), encoded by WP_035426686.1 or HMPREF0516_RS08325 or HMPREF0516_RS04680.
- 2 Ferricytochrome c + D-lactate => 2 Ferrocytochrome C + 2 H+ + Pyruvate in the cytoplasm. D-Lactate dehydrogenase irreversible (EC 1.1.2.4, 1.1.2.5), encoded by HMPREF0516_RS06735.
- D-lactate + NAD+ <=> H+ + NADH + Pyruvate in the cytoplasm. D-Lactate Dehydrogenase (EC 1.1.1.28), encoded by HMPREF0516_RS06735 or HMPREF0516_RS06735.
- H+ + O2 + phosphate + Pyruvate => Acetyl phosphate + CO2 + Hydrogen peroxide in the cytoplasm. pyruvate oxidase (EC 1.2.3.3), encoded by HMPREF0516_RS06965 or WP_003648145.1.
- D-lactate + Ubiquinone-8 => Pyruvate + Ubiquinol-8 in the cytoplasm. D-lactate dehydrogenase (EC 1.1.2.4), encoded by HMPREF0516_RS06735.
- 2 Ferricytochrome c + L-lactate => 2 Ferrocytochrome C + 2 H+ + Pyruvate in the cytoplasm. L-Lactate dehydrogenase, irreversible, encoded by HMPREF0516_RS07110 or WP_003647447.1 or HMPREF0516_RS04575 or WP_003649482.1 or WP_003646832.1 or HMPREF0516_RS05625 or HMPREF0516_RS01355.
- L-lactate + Ubiquinone-8 => Pyruvate + Ubiquinol-8 in the cytoplasm. L-Lactate dehydrogenase (ubiquinone) (EC 1.1.2.3), encoded by WP_003647447.1 or HMPREF0516_RS07110 or WP_003649482.1 or HMPREF0516_RS04575 or WP_003646832.1 or HMPREF0516_RS05625 or HMPREF0516_RS01355.
- L-lactate + Menaquinone 8 => Menaquinol 8 + Pyruvate in the cytoplasm. L-Lactate dehydrogenase (menaquinone) (EC 1.1.2.3), encoded by WP_003649482.1 or WP_003646832.1 or HMPREF0516_RS04575 or HMPREF0516_RS05625 or WP_003647447.1 or HMPREF0516_RS07110 or HMPREF0516_RS01355.
- H+ + Oxaloacetate + phosphate <=> CO2 + H2O + Phosphoenolpyruvate in the cytoplasm. phosphoenolpyruvate carboxylase, reversible (EC 4.1.1.31), encoded by WP_003647219.1 or HMPREF0516_RS02510.